One subsystem of SGB_021 (petemeng/metagenomics-best-practices), a genome-scale metabolic model of an organism or community that the file does not name: 3 reactions and 3 genes.

reaction | equation | compartment | EC | gene rule | PMID
3-oxoadipate:NAD+ oxidoreductase | H+ + NADH + Maleylacetate → NAD + 3-Oxoadipate | cytosol | 1.3.1.32 | SGB_021__k141_1197_15 or SGB_021__k141_40548_2 or SGB_021__k141_45155_50 | -
3-oxoadipate:NADP+ oxidoreductase | H+ + NADPH + Maleylacetate → NADP + 3-Oxoadipate | cytosol | 1.3.1.32 | SGB_021__k141_1197_15 or SGB_021__k141_40548_2 or SGB_021__k141_45155_50 | -
maleylacetate reductase | H+ + NADH + 5-Methylmaleylacetate → NAD + 2-Methyl-3-oxoadipate | cytosol | 1.3.1.32 | SGB_021__k141_1197_15 or SGB_021__k141_40548_2 or SGB_021__k141_45155_50 | -

Genes: SGB_021__k141_1197_15, SGB_021__k141_40548_2, SGB_021__k141_45155_50

Subsystem: 3,4,6-trichlorocatechol degradation